tetrahydrofolate biosynthesis in an organism or community that the file does not name
Subsystem of output_orthofinder_from_IAI1 (PaulineGHG/aucomana), a genome-scale metabolic model of an organism or community that the file does not name. It holds 3 reactions and 4 genes.

- a 7,8-dihydrofolate + NADPH + H+ => a tetrahydrofolate + NADP+ in the cytosol. dihydrofolate reductase, encoded by (c0058) or (c1998).
- (7,8-dihydropterin-6-yl)methyl diphosphate + 4-aminobenzoate => 7,8-dihydropteroate + diphosphate in the cytosol. 7,8-dihydropteroate synthase, encoded by c3933.
- L-glutamate + ATP + 7,8-dihydropteroate => H+ + 7,8-dihydrofolate monoglutamate + phosphate + ADP in the cytosol. bifunctional folylpolyglutamate synthase and dihydrofolate synthase, encoded by c2860.

Genes: c0058, c1998, c2860, c3933